Glycine, serine and threonine metabolism - Bacillus subtilis subsp. subtilis RO-NN-1
KEGG pathway bsr00260
Organism: Bacillus subtilis subsp. subtilis RO-NN-1 (Prokaryotes > Bacteria > Bacilli > Bacillus)
Projected from a reference pathway through KEGG orthologs, so not all of it need apply to this organism.
Class: Metabolism > Amino acid metabolism

Serine is derived from 3-phospho-D-glycerate, an intermediate of glycolysis, and glycine is derived from serine. Threonine is an essential amino acid, which animals cannot synthesize. In bacteria and plants, threonine is derived from aspartate.

[Threonine biosynthesis, aspartate => homoserine => threonine (module M00018, complete in this genome)]
(1) L-Aspartate => 4-Phospho-L-aspartate. ATP + L-Aspartate <=> ADP + 4-Phospho-L-aspartate (R00480, EC 2.7.2.4). Catalysed by aspartate kinase: I33_2901, yclM (I33_0434), I33_1863.
(2) 4-Phospho-L-aspartate => L-Aspartate 4-semialdehyde. L-Aspartate 4-semialdehyde + Orthophosphate + NADP+ <=> 4-Phospho-L-aspartate + NADPH + H+ (R02291, EC 1.2.1.11). Catalysed by aspartate-semialdehyde dehydrogenase: asd (I33_1862).
(3) L-Aspartate 4-semialdehyde <=> L-Homoserine. L-Homoserine + NAD+ <=> L-Aspartate 4-semialdehyde + NADH + H+ (R01773, EC 1.1.1.3). Catalysed by homoserine dehydrogenase: hom (I33_3325). Alternatively: L-Homoserine + NADP+ <=> L-Aspartate 4-semialdehyde + NADPH + H+ (R01775, EC 1.1.1.3). Catalysed by homoserine dehydrogenase: hom.
(4) L-Homoserine => O-Phospho-L-homoserine. ATP + L-Homoserine <=> ADP + O-Phospho-L-homoserine (R01771, EC 2.7.1.39). Catalysed by homoserine kinase: thrB (I33_3323).
(5) O-Phospho-L-homoserine => L-Threonine. O-Phospho-L-homoserine + H2O <=> L-Threonine + Orthophosphate (R01466, EC 4.2.3.1). Catalysed by threonine synthase: thrC (I33_3324).

[Betaine biosynthesis, choline => betaine (module M00555, complete in this genome)]
(1) Choline => Betaine aldehyde. Choline + NAD+ <=> Betaine aldehyde + NADH + H+ (R08557, EC 1.1.1.1). Catalysed by choline dehydrogenase: I33_3189. Alternatively: Choline + NADP+ <=> Betaine aldehyde + NADPH + H+ (R08558, EC 1.1.1.1). Catalysed by choline dehydrogenase: I33_3189.
(2) Betaine aldehyde => Betaine. Betaine aldehyde + NAD+ + H2O <=> Betaine + NADH + 2 H+ (R02565, EC 1.2.1.8). Catalysed by betaine-aldehyde dehydrogenase: betB (I33_3190). Alternatively: Betaine aldehyde + NADP+ + H2O <=> Betaine + NADPH + 2 H+ (R02566, EC 1.2.1.8). Catalysed by betaine-aldehyde dehydrogenase: betB.

[Serine biosynthesis, glycerate-3P => serine (module M00020, complete in this genome)]
(1) 3-Phospho-D-glycerate <=> 3-Phosphonooxypyruvate. 3-Phospho-D-glycerate + NAD+ <=> 3-Phosphonooxypyruvate + NADH + H+ (R01513, EC 1.1.1.95). Catalysed by D-3-phosphoglycerate dehydrogenase / 2-oxoglutarate reductase: I33_2079, serA (I33_2372).
(2) 3-Phosphonooxypyruvate <=> O-Phospho-L-serine. O-Phospho-L-serine + 2-Oxoglutarate <=> 3-Phosphonooxypyruvate + L-Glutamate (R04173, EC 2.6.1.52). Catalysed by phosphoserine aminotransferase: serC (I33_1133).
(3) O-Phospho-L-serine => L-Serine. O-Phospho-L-serine + H2O <=> L-Serine + Orthophosphate (R00582, EC 3.1.3.3). Catalysed by phosphoserine phosphatase: I33_2949.

[Glycine cleavage system (module M00621, complete in this genome)]
(1) Glycine + Lipoylprotein <=> [Protein]-S8-aminomethyldihydrolipoyllysine + CO2 (R03425, EC 1.4.4.2). Catalysed by glycine cleavage system P protein (glycine dehydrogenase) subunit 1: I33_2536; glycine cleavage system P protein (glycine dehydrogenase) subunit 2: I33_2535.
(2) [Protein]-S8-aminomethyldihydrolipoyllysine + Tetrahydrofolate <=> Dihydrolipoylprotein + 5,10-Methylenetetrahydrofolate + Ammonia (R04125, EC 2.1.2.10). Catalysed by glycine cleavage system T protein (aminomethyltransferase): gcvT (I33_2537).
(3) Dihydrolipoylprotein => Lipoylprotein. Dihydrolipoylprotein + NAD+ <=> Lipoylprotein + NADH + H+ (R03815, EC 1.8.1.4). Catalysed by dihydrolipoyl dehydrogenase: I33_2484, I33_0908, I33_1641.
(4) From the substrate of step 2: Glycine + Tetrahydrofolate => Ammonia + 5,10-Methylenetetrahydrofolate. Glycine + Tetrahydrofolate + NAD+ <=> 5,10-Methylenetetrahydrofolate + Ammonia + CO2 + NADH + H+ (R01221, EC 1.4.1.27). Catalysed by glycine cleavage system P protein (glycine dehydrogenase) subunit 1: I33_2536; glycine cleavage system P protein (glycine dehydrogenase) subunit 2: I33_2535; dihydrolipoyl dehydrogenase: I33_2484, I33_0908, I33_1641; glycine cleavage system T protein (aminomethyltransferase): gcvT; glycine cleavage system H protein: gcvH (I33_3388).

[Further reactions]
- Glycine <=> L-Serine. 5,10-Methylenetetrahydrofolate + Glycine + H2O <=> Tetrahydrofolate + L-Serine (R00945, EC 2.1.2.1). Catalysed by glycine hydroxymethyltransferase: glyA (I33_3833).
- L-Serine => Pyruvate. L-Serine <=> Pyruvate + Ammonia (R00220, EC 4.3.1.17, 4.3.1.19). Catalysed by L-serine dehydratase: sdaAB (I33_1771), sdaAA (I33_1772); threonine dehydratase: ilvA (I33_2235).
- L-Cystathionine <=> L-Cysteine. L-Cystathionine + H2O <=> L-Cysteine + Ammonia + 2-Oxobutanoate (R01001, EC 4.4.1.1). Catalysed by cystathionine gamma-lyase / homocysteine desulfhydrase: yrhB (I33_2767).
- Glycine <=> L-2-Amino-3-oxobutanoic acid. Acetyl-CoA + Glycine <=> CoA + L-2-Amino-3-oxobutanoic acid (R00371, EC 2.3.1.29). Catalysed by glycine C-acetyltransferase: I33_1886.
- Aminoacetone => Methylglyoxal. Aminoacetone + H2O + Oxygen <=> Methylglyoxal + Ammonia + Hydrogen peroxide (R02529, EC 1.4.3.4). Catalysed by monoamine oxidase: I33_2136.
- L-Threonine => 2-Oxobutanoate. L-Threonine <=> 2-Oxobutanoate + Ammonia (R00996, EC 4.3.1.19). Catalysed by threonine dehydratase: ilvA.
- L-Threonine => L-2-Amino-3-oxobutanoic acid. L-Threonine + NAD+ <=> L-2-Amino-3-oxobutanoic acid + NADH + H+ (R01465, EC 1.1.1.103). Catalysed by threonine 3-dehydrogenase: tdh (I33_1885).
- L-Serine <=> D-Serine (R00589, EC 5.1.1.10). Catalysed by amino-acid racemase: I33_3562.
- D-Serine <=> Pyruvate. D-Serine <=> Pyruvate + Ammonia (R00221, EC 4.3.1.18). Catalysed by D-serine dehydratase: dsdA (I33_2452).
- L-Serine => Phosphatidylserine. CDP-diacylglycerol + L-Serine <=> CMP + Phosphatidylserine (R01800, EC 2.7.8.8). Catalysed by CDP-diacylglycerol---serine O-phosphatidyltransferase: pssA (I33_0266).
- L-Serine => L-Tryptophan. L-Serine + Indoleglycerol phosphate <=> L-Tryptophan + D-Glyceraldehyde 3-phosphate + H2O (R02722, EC 4.2.1.20). Catalysed by tryptophan synthase alpha chain: trpA (I33_2323); tryptophan synthase beta chain: trpB (I33_2324).
- D-Glycerate <=> Hydroxypyruvate. D-Glycerate + NAD+ <=> Hydroxypyruvate + NADH + H+ (R01388, EC 1.1.1.81). Catalysed by glyoxylate/hydroxypyruvate/2-ketogluconate reductase: I33_3587.
- D-Glycerate <=> Hydroxypyruvate. D-Glycerate + NADP+ <=> Hydroxypyruvate + NADPH + H+ (R01392, EC 1.1.1.79, 1.1.1.81). Catalysed by glyoxylate/hydroxypyruvate/2-ketogluconate reductase: I33_3587.
- D-Glycerate => 2-Phospho-D-glycerate. D-Glycerate + ATP <=> 2-Phospho-D-glycerate + ADP (R08572, EC 2.7.1.165). Catalysed by glycerate 2-kinase: I33_4169.
- 2-Phospho-D-glycerate <=> 3-Phospho-D-glycerate (R01518, EC 5.4.2.12). Catalysed by 2,3-bisphosphoglycerate-independent phosphoglycerate mutase: gpmI (I33_3508).

[Compounds on the reference map, across all species]
CO2; Ammonia; Pyruvate; Glycine; Glyoxylate; L-Aspartate; L-Serine; L-Tryptophan; L-Cysteine; Tetrahydrofolate; 2-Oxobutanoate; Choline; 5,10-Methylenetetrahydrofolate; Hydroxypyruvate; L-Threonine; 3-Phospho-D-glycerate; Sarcosine; D-Glycerate; L-Homoserine; Creatine; 5-Aminolevulinate; L-Aspartate 4-semialdehyde; Methylglyoxal; Betaine aldehyde; Guanidinoacetate; 2-Phospho-D-glycerate; Betaine; D-Serine; 1,3-Diaminopropane; O-Phospho-L-serine; N,N-Dimethylglycine; O-Phospho-L-homoserine; [Protein]-S8-aminomethyldihydrolipoyllysine; Aminoacetone; Lipoylprotein; L-Cystathionine; Phosphatidylserine; Dihydrolipoylprotein; 4-Phospho-L-aspartate; (R)-1-Aminopropan-2-ol; 3-Phosphonooxypyruvate; L-2,4-Diaminobutanoate; L-2-Amino-3-oxobutanoic acid; L-Allothreonine; Ectoine; N(gamma)-Acetyldiaminobutyrate; 5-Hydroxyectoine; N(alpha)-Acetyl-L-2,4-diaminobutyrate

[Modules complete in this genome]
- Serine biosynthesis, glycerate-3P => serine (M00020)
- Threonine biosynthesis, aspartate => homoserine => threonine (M00018)
- Betaine biosynthesis, choline => betaine (M00555)
- Glycine cleavage system (M00621)

[Related pathways]
- Glycolysis / Gluconeogenesis; Citrate cycle (TCA cycle); Purine metabolism; Alanine, aspartate and glutamate metabolism; Cysteine and methionine metabolism; Valine, leucine and isoleucine biosynthesis; Lysine biosynthesis; Arginine and proline metabolism; Cyanoamino acid metabolism; D-Amino acid metabolism; Glycerophospholipid metabolism; Sphingolipid metabolism; Pyruvate metabolism; Glyoxylate and dicarboxylate metabolism; Propanoate metabolism; Methane metabolism; Porphyrin metabolism; Sulfur metabolism
